AGORA2 Helicobacter pylori Hp P 3b: Folate metabolism
Organism: Helicobacter pylori Hp P 3b
25 reactions and 21 genes.
Reactions are grouped by the subsystem they have in other AGORA2 strains.

1. 4-amino-4-deoxychorismate synthase (ADCS), EC 2.6.1.85
   chorismate + L-glutamine → 4-amino-4-deoxychorismate + L-glutamate  (cytoplasm)
   Genes: 992100.3.1303_21.peg or 992100.3.305_22.peg

2. 4-aminobenzoate synthase (ADCL), EC 4.1.3.38
   4-amino-4-deoxychorismate → 4-Aminobenzoate + H+ + Pyruvate  (cytoplasm)
   Genes: 992100.3.305_22.peg

3. dihydropteroate synthase (DHPS), EC 2.5.1.15
   2-Amino-4-hydroxy-6-hydroxymethyl-7,8-dihydropteridine + 4-Aminobenzoate → Dihydropteroate + H2O  (cytoplasm)
   Genes: AYS51_RS06010 or WP_000636101.1 or WP_000570900.1

4. dihydrofolate synthase (DHFS), EC 6.3.2.12
   ATP + Dihydropteroate + L-glutamate → ADP + 7,8-Dihydrofolate + H+ + phosphate  (cytoplasm)
   Genes: 992100.3.1579_11_19.peg

5. dihydrofolate reductase (DHFOR2), EC 1.5.1.3
   7,8-Dihydrofolate + NADP+ ⇌ Folate + NADPH  (cytoplasm)
   Genes: AYS51_RS06010

6. Dihydrofolate Reductase (DHFR), EC 1.5.1.3
   7,8-Dihydrofolate + H+ + NADPH ⇌ NADP+ + 5,6,7,8-Tetrahydrofolate  (cytoplasm)
   Genes: 992100.3.1247_13.peg

7. 5-Formyltetrahydrofolate:L-glutamate N-formiminotransferase (5MTHFGLUNFT)
   5-formyltetrahydrofolate(2-) + L-glutamate ⇌ H+ + N-Formyl-L-glutamate + 5,6,7,8-Tetrahydrofolate  (cytoplasm)
   Genes: AYS51_RS05540 or WP_001223453.1

8. TetrahydrofolateL-glutamate gamma-ligase (ADP-forming) (FPGS_tm), EC 6.3.2.17
   ATP + L-glutamate + 5,6,7,8-Tetrahydrofolate → ADP + H+ + phosphate + Tetrahydrofolyl-[Glu](2)  (cytoplasm)
   Genes: 992100.3.1579_11_19.peg

9. Glutamate formiminotransferase (EC 2.1.2.5) @ Glutamate formyltransferase (GLUFORT)
   5-Formiminotetrahydrofolate + L-glutamate ⇌ N-Formimidoyl-L-glutamate + H+ + 5,6,7,8-Tetrahydrofolate  (cytoplasm)
   Genes: AYS51_RS05540 or WP_001223453.1

10. dihydropteroate synthase (FOLD3), EC 2.5.1.15
   2-Amino-4-hydroxy-6-hydroxymethyl-7,8-dihydropteridine diphosphate + 4-Aminobenzoate → Dihydropteroate + Diphosphate  (cytoplasm)
   Genes: 992100.3.1247_13.peg

11. Folylpolyglutamate Synthetase (10Fthf) (FPGS7), EC 6.3.2.17
   10-Formyltetrahydrofolate + ATP + 4 L-glutamate → 10-formyltetrahydrofolate-[Glu](5) + ADP + 3 H2O + H+ + phosphate  (cytoplasm)
   Genes: (AYS51_RS07615 or WP_000797868.1) and AYS51_RS07615

12. Meso-diaminopimelate D-dehydrogenase (DAPMDH), EC 1.4.1.16
   meso-2,6-Diaminoheptanedioate + H2O + NADP+ ⇌ H+ + L-2-Amino-6-oxopimelate + NADPH + Ammonium  (cytoplasm)
   Genes: 992100.3.302.peg

13. Dihydroneopterin triphosphate pyrophosphatase (DNTPPA), EC 3.6.1.-
   7,8-dihydroneopterin 3-triphosphate(4-) + H2O → Dihydroneopterin monophosphate + H+ + Diphosphate  (cytoplasm)

14. Dihydroneopterin monophosphate dephosphorylase (DNMPPA), EC 3.6.1.-
   Dihydroneopterin monophosphate + H2O → Dihydroneopterin + phosphate  (cytoplasm)

15. dihydroneopterin aldolase (DHNPA), EC 4.1.2.25
   Dihydroneopterin → 2-Amino-4-hydroxy-6-hydroxymethyl-7,8-dihydropteridine + glycolaldehyde  (cytoplasm)
   Genes: 992100.3.1518_7.peg or 992100.3.896_7.peg

16. 2-amino-4-hydroxy-6-hydroxymethyldihydropteridine diphosphokinase (HPPK), EC 2.7.6.3
   2-Amino-4-hydroxy-6-hydroxymethyl-7,8-dihydropteridine + ATP → 2-Amino-4-hydroxy-6-hydroxymethyl-7,8-dihydropteridine diphosphate + AMP + H+  (cytoplasm)
   Genes: 992100.3.423.peg

17. 5-Formethyltetrahydrofolate Cyclo-Ligase (FTHFCL), EC 6.3.3.2
   5-formyltetrahydrofolate(2-) + ATP → ADP + 5,10-Methenyltetrahydrofolate + phosphate  (cytoplasm)
   Genes: AYS51_RS04080 or WP_000816553.1

18. Methenyltetrahydrofolate Cyclohydrolase (MTHFC), EC 3.5.4.9
   H2O + 5,10-Methenyltetrahydrofolate ⇌ 10-Formyltetrahydrofolate + H+  (cytoplasm)
   Genes: AYS51_RS02705 and AYS51_RS02705

19. formyltetrahydrofolate deformylase (FTHFD), EC 3.5.1.10
   10-Formyltetrahydrofolate + H2O → Formate + H+ + 5,6,7,8-Tetrahydrofolate  (cytoplasm)
   Genes: WP_000889111.1 or AYS51_RS06950

20. Methylenetetrahydrofolate Dehydrogenase (NADP) (MTHFD), EC 1.5.1.5
   5,10-Methylenetetrahydrofolate + NADP+ ⇌ 5,10-Methenyltetrahydrofolate + NADPH  (cytoplasm)
   Genes: AYS51_RS02705 and AYS51_RS02705

21. GTP 7, 8-8, 9-Dihydrolase (r0120), EC 3.5.4.16
   GTP + H2O → Formamidopyrimidine nucleoside triphosphate  (cytoplasm)
   Genes: AYS51_RS04910

22. Formamidopyrimidine Nucleoside Triphosphate 7, 8-8, 9-Dihydrolase (r0775), EC 3.5.4.16
   Formamidopyrimidine nucleoside triphosphate + H2O → 2,5-Diaminopyrimidine nucleoside triphosphate + Formate + H+  (cytoplasm)
   Genes: AYS51_RS04910

23. GTP 7, 8-8, 9-Dihydrolase (r0777), EC 3.5.4.16
   2,5-Diaminopyrimidine nucleoside triphosphate → 2,5-Diamino-6-(5-triphosphoryl-3,4-trihydroxy-2-oxopentyl)- amino-4-oxopyrimidine  (cytoplasm)
   Genes: AYS51_RS04910

24. 2-Amino-4-Hydroxy-6- (Erythro-1, 2, 3-Trihydroxypropyl) Dihydropteridine Triphosphate 7, 8-8, 9-Dihydrolase (r0708), EC 3.5.4.16
   7,8-dihydroneopterin 3-triphosphate(4-) + H2O → 2,5-Diamino-6-(5-triphosphoryl-3,4-trihydroxy-2-oxopentyl)- amino-4-oxopyrimidine  (cytoplasm)
   Genes: AYS51_RS04910

25. 5-Methyltetrahydrofolate:NAD+ Oxidoreductase / Ec:1.5.1.20 (r0792)
   5-Methyltetrahydrofolate + NAD+ ⇌ 2 H+ + 5,10-Methylenetetrahydrofolate + NADH  (cytoplasm)

Genes: AYS51_RS05540, WP_001223453.1, 992100.3.305_22.peg, 992100.3.1303_21.peg, 992100.3.302.peg, AYS51_RS06010, 992100.3.1247_13.peg, 992100.3.1579_11_19.peg, 992100.3.1518_7.peg, 992100.3.896_7.peg, WP_000636101.1, WP_000570900.1, AYS51_RS07615, WP_000797868.1, AYS51_RS04080, WP_000816553.1, WP_000889111.1, AYS51_RS06950, 992100.3.423.peg, AYS51_RS02705, AYS51_RS04910